Reactions with no subsystem in an organism or community that the file does not name (part 2 of 4)
Subsystem of unknown_taxon_SEED_model (freiburgermsu/CommScores), a genome-scale metabolic model of an organism or community that the file does not name. It holds 389 reactions and 522 genes.

70. aminopeptidase (rxn12642_c0), EC 3.4.13.18
   H2O + Ala-His <=> L-Alanine + L-Histidine  (cytosol)
   Genes: (LA_S10_assembly.RAST.CDS.1880 or LA_S10_assembly.RAST.CDS.1880_mRNA or LA_S10_assembly.RAST.CDS.548 or LA_S10_assembly.RAST.CDS.548_mRNA) or (LA_S10_assembly.RAST.CDS.2504 or LA_S10_assembly.RAST.CDS.2504_mRNA or LA_S10_assembly.RAST.CDS.2993 or LA_S10_assembly.RAST.CDS.2993_mRNA) or (LA_S10_assembly.RAST.CDS.599 or LA_S10_assembly.RAST.CDS.599_mRNA) or LA_S10_assembly.RAST.CDS.702 or (LA_S10_assembly.RAST.CDS.2543 or LA_S10_assembly.RAST.CDS.2543_mRNA) or LA_S10_assembly.RAST.CDS.702

71. methionyl aminopeptidase (rxn12636_c0)
   H2O + H+ + met-L-ala-L <=> L-Alanine + L-Methionine  (cytosol)
   Genes: (LA_S10_assembly.RAST.CDS.1880 or LA_S10_assembly.RAST.CDS.1880_mRNA or LA_S10_assembly.RAST.CDS.548 or LA_S10_assembly.RAST.CDS.548_mRNA) or (LA_S10_assembly.RAST.CDS.2504 or LA_S10_assembly.RAST.CDS.2504_mRNA or LA_S10_assembly.RAST.CDS.2993 or LA_S10_assembly.RAST.CDS.2993_mRNA) or (LA_S10_assembly.RAST.CDS.599 or LA_S10_assembly.RAST.CDS.599_mRNA) or LA_S10_assembly.RAST.CDS.702 or (LA_S10_assembly.RAST.CDS.2543 or LA_S10_assembly.RAST.CDS.2543_mRNA) or LA_S10_assembly.RAST.CDS.702

72. L-methionine-S-oxide reductase (rxn08918_c0), EC 1.8.4.5
   trdrd + L-Methionine Sulfoxide <=> H2O + L-Methionine + trdox  (cytosol)
   Genes: LA_S10_assembly.RAST.CDS.3251

73. L methionine thioredoxin disulfide S oxidoreductase L methionine R S oxide forming (rxn07439_c0), EC 1.8.4.14
   H2O + L-Methionine + trdox <=> trdrd + L-Methionine (R)-S-oxide  (cytosol)
   Genes: LA_S10_assembly.RAST.CDS.1530 or LA_S10_assembly.RAST.CDS.1530_mRNA

74. O3 acetyl L serine thiosulfate 2 amino 2 carboxyethyltransferase reducing L cysteine forming (rxn05733_c0), EC 2.5.1.47, 2.5.1.49
   H2S2O3 + O-Acetyl-L-serine + trdrd => Acetate + H+ + Sulfite + L-Cysteine + trdox  (cytosol)
   Genes: LA_S10_assembly.RAST.CDS.2463 or LA_S10_assembly.RAST.CDS.2463_mRNA

75. phosphoadenylyl-sulfate reductase (glutaredoxin) (rxn09069_c0), EC 1.8.4.8
   3-phosphoadenylylsulfate + glutaredoxin (reduced) <=> Adenosine 3-5-bisphosphate + H+ + Sulfite + glutaredoxin (oxidized)  (cytosol)
   Genes: (LA_S10_assembly.RAST.CDS.464 or LA_S10_assembly.RAST.CDS.464_mRNA) or (LA_S10_assembly.RAST.CDS.683 or LA_S10_assembly.RAST.CDS.683_mRNA) or (LA_S10_assembly.RAST.CDS.3303 or LA_S10_assembly.RAST.CDS.3303_mRNA)

76. Adenosine 3 5 bisphosphate 3 phosphohydrolase (rxn00137_c0), EC 3.1.3.7
   H2O + Adenosine 3-5-bisphosphate => Phosphate + AMP  (cytosol)
   Genes: LA_S10_assembly.RAST.CDS.2202 or LA_S10_assembly.RAST.CDS.2202_mRNA

77. ribonucleoside-diphosphate reductase (ADP) (glutaredoxin) (rxn09231_c0)
   ADP + glutaredoxin (reduced) <=> H2O + dADP + glutaredoxin (oxidized)  (cytosol)
   Genes: (LA_S10_assembly.RAST.CDS.464 or LA_S10_assembly.RAST.CDS.464_mRNA) or (LA_S10_assembly.RAST.CDS.683 or LA_S10_assembly.RAST.CDS.683_mRNA)

78. guanylate kinase (GMP:dATP) (rxn09562_c0)
   H+ + dATP + GMP <=> GDP + dADP  (cytosol)
   Genes: LA_S10_assembly.RAST.CDS.3338 or LA_S10_assembly.RAST.CDS.3338_mRNA

79. ribonucleoside-diphosphate reductase (CDP) (glutaredoxin) (rxn09233_c0)
   CDP + glutaredoxin (reduced) <=> H2O + dCDP + glutaredoxin (oxidized)  (cytosol)
   Genes: (LA_S10_assembly.RAST.CDS.464 or LA_S10_assembly.RAST.CDS.464_mRNA) or (LA_S10_assembly.RAST.CDS.683 or LA_S10_assembly.RAST.CDS.683_mRNA)

80. ribonucleoside-diphosphate reductase (UDP) (glutaredoxin) (rxn09234_c0)
   UDP + glutaredoxin (reduced) <=> H2O + dUDP + glutaredoxin (oxidized)  (cytosol)
   Genes: (LA_S10_assembly.RAST.CDS.464 or LA_S10_assembly.RAST.CDS.464_mRNA) or (LA_S10_assembly.RAST.CDS.683 or LA_S10_assembly.RAST.CDS.683_mRNA) or (LA_S10_assembly.RAST.CDS.3303 or LA_S10_assembly.RAST.CDS.3303_mRNA)

81. ribonucleoside-diphosphate reductase (GDP) (glutaredoxin) (rxn09232_c0)
   GDP + glutaredoxin (reduced) <=> H2O + dGDP + glutaredoxin (oxidized)  (cytosol)
   Genes: LA_S10_assembly.RAST.CDS.3303 or LA_S10_assembly.RAST.CDS.3303_mRNA

82. peptide-methionine:thioredoxin-disulfide S-oxidoreductase (rxn07438_c0), EC 1.8.4.12
   H2O + trdox + Peptide-L-methionine <=> trdrd + Peptide-L-methionine (R)-S-oxide  (cytosol)
   Genes: LA_S10_assembly.RAST.CDS.366 or LA_S10_assembly.RAST.CDS.366_mRNA

83. AMP sulfite thioredoxin disulfide oxidoreductaseadenosine 5 phosphosulfate forming (rxn05256_c0), EC 1.8.4.10
   APS + trdrd => AMP + H+ + Sulfite + trdox  (cytosol)
   Genes: LA_S10_assembly.RAST.CDS.2765 or LA_S10_assembly.RAST.CDS.2765_mRNA

84. hydrogen peroxide reductase (thioredoxin) (rxn09296_c0), EC 1.11.1.-
   H2O2 + trdrd => 2 H2O + trdox  (cytosol)
   Genes: LA_S10_assembly.RAST.CDS.2497 or LA_S10_assembly.RAST.CDS.2497_mRNA

85. aminopeptidase (rxn12635_c0), EC 3.4.13.18
   H2O + Gly-Met <=> Glycine + L-Methionine  (cytosol)
   Genes: (LA_S10_assembly.RAST.CDS.1880 or LA_S10_assembly.RAST.CDS.1880_mRNA or LA_S10_assembly.RAST.CDS.548 or LA_S10_assembly.RAST.CDS.548_mRNA) or (LA_S10_assembly.RAST.CDS.2504 or LA_S10_assembly.RAST.CDS.2504_mRNA or LA_S10_assembly.RAST.CDS.2993 or LA_S10_assembly.RAST.CDS.2993_mRNA) or (LA_S10_assembly.RAST.CDS.599 or LA_S10_assembly.RAST.CDS.599_mRNA) or LA_S10_assembly.RAST.CDS.702 or (LA_S10_assembly.RAST.CDS.2543 or LA_S10_assembly.RAST.CDS.2543_mRNA) or LA_S10_assembly.RAST.CDS.702

86. Gly-Leu aminopeptidase (rxn12845_c0), EC 3.4.11.2
   H2O + Gly-Leu <=> Glycine + L-Leucine  (cytosol)
   Genes: (LA_S10_assembly.RAST.CDS.1880 or LA_S10_assembly.RAST.CDS.1880_mRNA or LA_S10_assembly.RAST.CDS.548 or LA_S10_assembly.RAST.CDS.548_mRNA) or (LA_S10_assembly.RAST.CDS.2504 or LA_S10_assembly.RAST.CDS.2504_mRNA or LA_S10_assembly.RAST.CDS.2993 or LA_S10_assembly.RAST.CDS.2993_mRNA) or (LA_S10_assembly.RAST.CDS.599 or LA_S10_assembly.RAST.CDS.599_mRNA) or LA_S10_assembly.RAST.CDS.702 or (LA_S10_assembly.RAST.CDS.2543 or LA_S10_assembly.RAST.CDS.2543_mRNA) or LA_S10_assembly.RAST.CDS.702

87. methionyl aminopeptidase (rxn12645_c0)
   H2O + gly-asn-L <=> Glycine + L-Asparagine  (cytosol)
   Genes: (LA_S10_assembly.RAST.CDS.1880 or LA_S10_assembly.RAST.CDS.1880_mRNA or LA_S10_assembly.RAST.CDS.548 or LA_S10_assembly.RAST.CDS.548_mRNA) or (LA_S10_assembly.RAST.CDS.2504 or LA_S10_assembly.RAST.CDS.2504_mRNA or LA_S10_assembly.RAST.CDS.2993 or LA_S10_assembly.RAST.CDS.2993_mRNA) or (LA_S10_assembly.RAST.CDS.599 or LA_S10_assembly.RAST.CDS.599_mRNA) or LA_S10_assembly.RAST.CDS.702 or (LA_S10_assembly.RAST.CDS.2543 or LA_S10_assembly.RAST.CDS.2543_mRNA) or LA_S10_assembly.RAST.CDS.702

88. Succinyl-CoA:glycine C-succinyl-transferase(decarboxylating) (rxn00600_c0), EC 2.3.1.37
   Glycine + Succinyl-CoA => 2-Amino-3-oxoadipate + CoA  (cytosol)
   Genes: unknown gene

89. Succinyl-CoA:glycine C-succinyl-transferase(decarboxylating) (rxn01627_c0), EC 2.3.1.37
   H+ + 2-Amino-3-oxoadipate => CO2 + 5-Aminolevulinate  (cytosol)
   Genes: unknown gene

90. quinone reductase (rxn08976_c0), EC 1.6.5.2, 1.6.5.3
   NADH + H+ + 2-Demethylmenaquinone 8 => NAD + 2-Demethylmenaquinol 8  (cytosol)
   Genes: LA_S10_assembly.RAST.CDS.416 or LA_S10_assembly.RAST.CDS.416_mRNA

91. Trimethylamine N-oxide reductase (demethylmenaquinol 8) (rxn09315_c0)
   H+ + (CH3)3NO + 2-Demethylmenaquinol 8 <=> H2O + (CH3)3N + 2-Demethylmenaquinone 8  (cytosol)
   Genes: LA_S10_assembly.RAST.CDS.633 and LA_S10_assembly.RAST.CDS.632 and LA_S10_assembly.RAST.CDS.631

92. Dimethyl sulfoxide reductase (Demethylmenaquinol 8) (rxn08356_c0)
   DMSO + 2-Demethylmenaquinol 8 <=> H2O + Methyl sulfide + 2-Demethylmenaquinone 8  (cytosol)
   Genes: LA_S10_assembly.RAST.CDS.633 and LA_S10_assembly.RAST.CDS.632 and LA_S10_assembly.RAST.CDS.631

93. Dimethyl sulfoxide reductase (Menaquinol 8) (rxn08354_c0)
   DMSO + Menaquinol 8 <=> H2O + Methyl sulfide + Menaquinone 8  (cytosol)
   Genes: LA_S10_assembly.RAST.CDS.633 and LA_S10_assembly.RAST.CDS.632 and LA_S10_assembly.RAST.CDS.631

94. NADH dehydrogenase (menaquinone-8 & 0 protons) (rxn08971_c0), EC 1.6.5.3
   NADH + H+ + Menaquinone 8 => NAD + Menaquinol 8  (cytosol)
   Genes: LA_S10_assembly.RAST.CDS.416 or LA_S10_assembly.RAST.CDS.416_mRNA

95. dihydroorotic acid (menaquinone-8) (rxn08336_c0), EC 1.3.3.1
   S-Dihydroorotate + Menaquinone 8 => Orotate + Menaquinol 8  (cytosol)
   Genes: LA_S10_assembly.RAST.CDS.592 or LA_S10_assembly.RAST.CDS.592_mRNA

96. Malate dehydrogenase (menaquinone 8 as acceptor) (rxn08901_c0), EC 1.1.99.16
   L-Malate + Menaquinone 8 => Oxaloacetate + Menaquinol 8  (cytosol)
   Genes: LA_S10_assembly.RAST.CDS.2329 or LA_S10_assembly.RAST.CDS.2329_mRNA

97. L-Lactate dehydrogenase (menaquinone) (rxn08793_c0), EC 1.1.2.3
   L-Lactate + Menaquinone 8 => Pyruvate + Menaquinol 8  (cytosol)
   Genes: (LA_S10_assembly.RAST.CDS.3297 or LA_S10_assembly.RAST.CDS.3297_mRNA or LA_S10_assembly.RAST.CDS.3992 or LA_S10_assembly.RAST.CDS.3992_mRNA) or LA_S10_assembly.RAST.CDS.3297

98. UTP pyruvate 2 O phosphotransferase (rxn00460_c0), EC 2.7.1.40
   Pyruvate + UTP => UDP + Phosphoenolpyruvate + H+  (cytosol)
   Genes: LA_S10_assembly.RAST.CDS.1509 or LA_S10_assembly.RAST.CDS.1509_mRNA or LA_S10_assembly.RAST.CDS.271 or LA_S10_assembly.RAST.CDS.271_mRNA

99. CTP pyruvate 2 O phosphotransferase (rxn00411_c0), EC 2.7.1.40
   Pyruvate + CTP => Phosphoenolpyruvate + H+ + CDP  (cytosol)
   Genes: LA_S10_assembly.RAST.CDS.1509 or LA_S10_assembly.RAST.CDS.1509_mRNA or LA_S10_assembly.RAST.CDS.271 or LA_S10_assembly.RAST.CDS.271_mRNA

100. Phosphatidylglycerol synthase (n-C18:0) (rxn09113_c0), EC 2.7.8.5
   Glycerol-3-phosphate + CDP-1,2-dioctadecanoylglycerol <=> CMP + Phosphatidylglycerophosphate dioctadecanoyl  (cytosol)
   Genes: LA_S10_assembly.RAST.CDS.1432 or LA_S10_assembly.RAST.CDS.1432_mRNA

101. phosphatidylglycerol phosphate phosphatase (n-C18:0) (rxn09106_c0), EC 3.1.3.27
   H2O + Phosphatidylglycerophosphate dioctadecanoyl => Phosphate + H+ + Phosphatidylglycerol dioctadecanoyl  (cytosol)
   Genes: LA_S10_assembly.RAST.CDS.1679 or LA_S10_assembly.RAST.CDS.1679_mRNA

102. stearoyl-cardiolipin synthase (rxn10336_c0)
   2 Phosphatidylglycerol dioctadecanoyl <=> Glycerol + Stearoylcardiolipin (B. subtilis)  (cytosol)
   Genes: LA_S10_assembly.RAST.CDS.746 and LA_S10_assembly.RAST.CDS.480

103. glycerol-3-phosphate acyltransferase (C14:0) (rxn08547_c0), EC 2.3.1.15
   Glycerol-3-phosphate + Myristoyl-ACP => ACP + 1-tetradecanoyl-sn-glycerol 3-phosphate  (cytosol)
   Genes: LA_S10_assembly.RAST.CDS.3688 or LA_S10_assembly.RAST.CDS.3688_mRNA

104. 1-tetradecanoyl-sn-glycerol 3-phosphate O-acyltransferase (n-C14:0) (rxn08084_c0), EC 2.3.1.51
   H+ + Myristoyl-ACP + 1-tetradecanoyl-sn-glycerol 3-phosphate => ACP + 1,2-ditetradecanoyl-sn-glycerol 3-phosphate  (cytosol)
   Genes: LA_S10_assembly.RAST.CDS.3160

105. CDP-diacylglycerol synthetase (n-C14:0) (rxn08307_c0), EC 2.7.7.41
   CTP + 1,2-ditetradecanoyl-sn-glycerol 3-phosphate => PPi + H+ + CDP-1,2-ditetradecanoylglycerol  (cytosol)
   Genes: LA_S10_assembly.RAST.CDS.1873 or LA_S10_assembly.RAST.CDS.1873_mRNA

106. Phosphatidylserine syntase (n-C14:0) (rxn09206_c0), EC 2.7.8.8
   L-Serine + CDP-1,2-ditetradecanoylglycerol => CMP + 2 H+ + phosphatidylserine ditetradecanoyl  (cytosol)
   Genes: LA_S10_assembly.RAST.CDS.2595 or LA_S10_assembly.RAST.CDS.2595_mRNA

107. Phosphatidylserine decarboxylase (n-C14:0) (rxn09198_c0), EC 4.1.1.65
   2 H+ + phosphatidylserine ditetradecanoyl => CO2 + phosphatidylethanolamine ditetradecanoyl  (cytosol)
   Genes: LA_S10_assembly.RAST.CDS.3788 or LA_S10_assembly.RAST.CDS.3788_mRNA

108. CDP-Diacylglycerol pyrophostatase (n-C14:0) (rxn08200_c0), EC 3.6.1.26
   H2O + CDP-1,2-ditetradecanoylglycerol => CMP + H+ + 1,2-ditetradecanoyl-sn-glycerol 3-phosphate  (cytosol)
   Genes: LA_S10_assembly.RAST.CDS.3826 or LA_S10_assembly.RAST.CDS.3826_mRNA

109. Phosphatidylglycerol synthase (n-C14:0) (rxn09109_c0), EC 2.7.8.5
   Glycerol-3-phosphate + CDP-1,2-ditetradecanoylglycerol <=> CMP + Phosphatidylglycerophosphate ditetradecanoyl  (cytosol)
   Genes: LA_S10_assembly.RAST.CDS.1432 or LA_S10_assembly.RAST.CDS.1432_mRNA

110. phosphatidylglycerol phosphate phosphatase (n-C14:0) (rxn09102_c0), EC 3.1.3.27
   H2O + Phosphatidylglycerophosphate ditetradecanoyl => Phosphate + H+ + Phosphatidylglycerol ditetradecanoyl  (cytosol)
   Genes: LA_S10_assembly.RAST.CDS.1679 or LA_S10_assembly.RAST.CDS.1679_mRNA

111. Lysophospholipase L1 (2-acylglycerophosphotidate, n-C14:0) (periplasm) (rxn08797_c0), EC 3.1.1.5
   H2O + 1-tetradecanoyl-sn-glycerol 3-phosphate <=> H+ + Glycerol-3-phosphate + Myristic acid  (cytosol)
   Genes: LA_S10_assembly.RAST.CDS.98 or (LA_S10_assembly.RAST.CDS.3932 or LA_S10_assembly.RAST.CDS.3932_mRNA)

112. isotetradecanoyl-glycerol-3-phosphate O-acyltransferase (rxn10207_c0), EC 2.3.1.15
   Glycerol-3-phosphate + fa1coa => CoA + 1-isotetradecanoyl-sn-glycerol 3-phosphate  (cytosol)
   Genes: LA_S10_assembly.RAST.CDS.3688 or LA_S10_assembly.RAST.CDS.3688_mRNA

113. myristoyl-glycerol-3-phosphate O-acyltransferase (rxn10203_c0), EC 2.3.1.15
   Glycerol-3-phosphate + Myristoyl-CoA => CoA + 1-tetradecanoyl-sn-glycerol 3-phosphate  (cytosol)
   Genes: LA_S10_assembly.RAST.CDS.3688 or LA_S10_assembly.RAST.CDS.3688_mRNA

114. glycerol-3-phosphate acyltransferase (C18:1) (rxn08552_c0), EC 2.3.1.15
   2 H+ + Glycerol-3-phosphate + Octadecenoyl-ACP => ACP + 1-octadec-11-enoyl-sn-glycerol 3-phosphate  (cytosol)
   Genes: LA_S10_assembly.RAST.CDS.3688 or LA_S10_assembly.RAST.CDS.3688_mRNA

115. 1-octadec-7-enoyl-sn-glycerol 3-phosphate O-acyltransferase (n-C18:1) (rxn08089_c0), EC 2.3.1.51
   H+ + Octadecenoyl-ACP + 1-octadec-11-enoyl-sn-glycerol 3-phosphate => ACP + 1,2-dioctadec-11-enoyl-sn-glycerol 3-phosphate  (cytosol)
   Genes: LA_S10_assembly.RAST.CDS.3160

116. diacylglycerol kinase (n-C18:1) (rxn08300_c0), EC 2.7.1.107
   ATP + 1,2-Diacyl-sn-glycerol dioctadec-11-enoyl <=> ADP + 1,2-dioctadec-11-enoyl-sn-glycerol 3-phosphate  (cytosol)
   Genes: LA_S10_assembly.RAST.CDS.3689 or LA_S10_assembly.RAST.CDS.3689_mRNA

117. CDP-diacylglycerol synthetase (n-C18:1) (rxn08312_c0), EC 2.7.7.41
   CTP + 1,2-dioctadec-11-enoyl-sn-glycerol 3-phosphate => PPi + H+ + CDP-1,2-dioctadec-11-enoylglycerol  (cytosol)
   Genes: LA_S10_assembly.RAST.CDS.1873 or LA_S10_assembly.RAST.CDS.1873_mRNA

118. CDP-Diacylglycerol pyrophostatase (n-C18:1) (rxn08205_c0), EC 3.6.1.26
   H2O + CDP-1,2-dioctadec-11-enoylglycerol => CMP + H+ + 1,2-dioctadec-11-enoyl-sn-glycerol 3-phosphate  (cytosol)
   Genes: LA_S10_assembly.RAST.CDS.3826 or LA_S10_assembly.RAST.CDS.3826_mRNA

119. Phosphatidylserine syntase (n-C18:1) (rxn09211_c0), EC 2.7.8.8
   L-Serine + CDP-1,2-dioctadec-11-enoylglycerol => CMP + 2 H+ + phosphatidylserine dioctadec-11-enoyl  (cytosol)
   Genes: LA_S10_assembly.RAST.CDS.2595 or LA_S10_assembly.RAST.CDS.2595_mRNA

120. Phosphatidylserine decarboxylase (n-C18:1) (rxn09203_c0), EC 4.1.1.65
   2 H+ + phosphatidylserine dioctadec-11-enoyl => CO2 + phosphatidylethanolamine dioctadec-11-enoyl  (cytosol)
   Genes: LA_S10_assembly.RAST.CDS.3788 or LA_S10_assembly.RAST.CDS.3788_mRNA

121. Phosphatidylglycerol synthase (n-C14:1) (rxn09110_c0), EC 2.7.8.5
   Glycerol-3-phosphate + CDP-1,2-ditetradec-7-enoylglycerol <=> CMP + Phosphatidylglycerophosphate ditetradec-7-enoyl  (cytosol)
   Genes: LA_S10_assembly.RAST.CDS.1432 or LA_S10_assembly.RAST.CDS.1432_mRNA

122. phosphatidylglycerol phosphate phosphatase (n-C14:1) (rxn09103_c0), EC 3.1.3.27
   H2O + Phosphatidylglycerophosphate ditetradec-7-enoyl => Phosphate + H+ + Phosphatidylglycerol ditetradec-7-enoyl  (cytosol)
   Genes: LA_S10_assembly.RAST.CDS.1679 or LA_S10_assembly.RAST.CDS.1679_mRNA

123. Lysophospholipase L2 (2-acylglycerophosphotidate, n-C14:0) (rxn08818_c0), EC 3.1.1.5
   H2O + 2-tetradecanoyl-sn-glycerol 3-phosphate <=> 2 H+ + Glycerol-3-phosphate + Myristic acid  (cytosol)
   Genes: LA_S10_assembly.RAST.CDS.98 or (LA_S10_assembly.RAST.CDS.3932 or LA_S10_assembly.RAST.CDS.3932_mRNA)

124. Glycerophosphodiester phosphodiesterase (Glycerophosphoserine) (rxn08668_c0), EC 3.1.4.46
   H2O + Glycerophosphoserine <=> L-Serine + H+ + Glycerol-3-phosphate  (cytosol)
   Genes: LA_S10_assembly.RAST.CDS.3553 or LA_S10_assembly.RAST.CDS.3553_mRNA

125. isohexadecanoyl-CDPdiacylglycerol-serine O-phosphatidyltransferase (rxn10231_c0), EC 2.7.8.8
   L-Serine + CDP-1,2-diisohexadecanoylglycerol => CMP + 2 H+ + Diisohexadecanoylphosphatidylserine  (cytosol)
   Genes: LA_S10_assembly.RAST.CDS.2595 or LA_S10_assembly.RAST.CDS.2595_mRNA

126. isohexadecanoyl-phosphatidylserine decarboxylase (rxn10237_c0), EC 4.1.1.65
   2 H+ + Diisohexadecanoylphosphatidylserine => CO2 + Diisohexadecanoylphosphatidylethanolamine  (cytosol)
   Genes: LA_S10_assembly.RAST.CDS.3788 or LA_S10_assembly.RAST.CDS.3788_mRNA

127. isotetradecanoyl-CDPdiacylglycerol-serine O-phosphatidyltransferase (rxn10228_c0), EC 2.7.8.8
   L-Serine + CDP-1,2-diisotetradecanoylglycerol => CMP + 2 H+ + Diisotetradecanoylphosphatidylserine  (cytosol)
   Genes: LA_S10_assembly.RAST.CDS.2595 or LA_S10_assembly.RAST.CDS.2595_mRNA

128. isotetradecanoyl-phosphatidylserine decarboxylase (rxn10234_c0), EC 4.1.1.65
   2 H+ + Diisotetradecanoylphosphatidylserine => CO2 + Diisotetradecanoylphosphatidylethanolamine  (cytosol)
   Genes: LA_S10_assembly.RAST.CDS.3788 or LA_S10_assembly.RAST.CDS.3788_mRNA

129. L-Serine hydro-lyase (adding homocysteine) (rxn00953_c0), EC 4.2.1.22
   L-Serine + Homocysteine <=> H2O + Cystathionine  (cytosol)
   Genes: LA_S10_assembly.RAST.CDS.269 or LA_S10_assembly.RAST.CDS.269_mRNA

130. Cystathionine L-homocysteine-lyase (deaminating) (rxn00950_c0), EC 4.4.1.8
   H2O + Cystathionine => NH3 + Pyruvate + Homocysteine  (cytosol)
   Genes: LA_S10_assembly.RAST.CDS.3168 or LA_S10_assembly.RAST.CDS.3168_mRNA

131. Phosphatidylserine syntase (n-C16:1) (rxn09209_c0), EC 2.7.8.8
   L-Serine + CDP-1,2-dihexadec-9-enoylglycerol => CMP + 2 H+ + phosphatidylserine dihexadec-9-enoyl  (cytosol)
   Genes: LA_S10_assembly.RAST.CDS.2595 or LA_S10_assembly.RAST.CDS.2595_mRNA

132. Phosphatidylserine decarboxylase (n-C16:1) (rxn09201_c0), EC 4.1.1.65
   2 H+ + phosphatidylserine dihexadec-9-enoyl => CO2 + phosphatidylethanolamine dihexadec-9enoyl  (cytosol)
   Genes: LA_S10_assembly.RAST.CDS.3788 or LA_S10_assembly.RAST.CDS.3788_mRNA

133. anteisopentadecanoyl-CDPdiacylglycerol-serine O-phosphatidyltransferase (rxn10230_c0), EC 2.7.8.8
   L-Serine + CDP-1,2-dianteisopentadecanoylglycerol => CMP + 2 H+ + Dianteisopentadecanoylphosphatidylserine  (cytosol)
   Genes: LA_S10_assembly.RAST.CDS.2595 or LA_S10_assembly.RAST.CDS.2595_mRNA

134. anteisopentadecanoyl-phosphatidylserine decarboxylase (rxn10236_c0), EC 4.1.1.65
   2 H+ + Dianteisopentadecanoylphosphatidylserine => CO2 + Dianteisopentadecanoylphosphatidylethanolamine  (cytosol)
   Genes: LA_S10_assembly.RAST.CDS.3788 or LA_S10_assembly.RAST.CDS.3788_mRNA

135. anteisoheptadecanoyl-CDPdiacylglycerol-serine O-phosphatidyltransferase (rxn10227_c0), EC 2.7.8.8
   L-Serine + CDP-1,2-dianteisoheptadecanoylglycerol => CMP + 2 H+ + Dianteisoheptadecanoylphosphatidylserine  (cytosol)
   Genes: LA_S10_assembly.RAST.CDS.2595 or LA_S10_assembly.RAST.CDS.2595_mRNA

136. anteisoheptadecanoyl-phosphatidylserine decarboxylase (rxn10233_c0), EC 4.1.1.65
   2 H+ + Dianteisoheptadecanoylphosphatidylserine => CO2 + Dianteisoheptadecanoylphosphatidylethanolamine  (cytosol)
   Genes: LA_S10_assembly.RAST.CDS.3788 or LA_S10_assembly.RAST.CDS.3788_mRNA

137. Phosphatidylserine syntase (n-C18:0) (rxn09210_c0), EC 2.7.8.8
   L-Serine + CDP-1,2-dioctadecanoylglycerol => CMP + 2 H+ + phosphatidylserine dioctadecanoyl  (cytosol)
   Genes: LA_S10_assembly.RAST.CDS.2595 or LA_S10_assembly.RAST.CDS.2595_mRNA

138. Phosphatidylserine decarboxylase (n-C18:0) (rxn09202_c0), EC 4.1.1.65
   2 H+ + phosphatidylserine dioctadecanoyl => CO2 + phosphatidylethanolamine dioctadecanoyl  (cytosol)
   Genes: LA_S10_assembly.RAST.CDS.3788 or LA_S10_assembly.RAST.CDS.3788_mRNA

139. Phosphatidylserine syntase (n-C12:0) (rxn09205_c0), EC 2.7.8.8
   L-Serine + CDP-1,2-didodecanoylglycerol => CMP + 2 H+ + phosphatidylserine didodecanoyl  (cytosol)
   Genes: LA_S10_assembly.RAST.CDS.2595 or LA_S10_assembly.RAST.CDS.2595_mRNA

140. Phosphatidylserine decarboxylase (n-C12:0) (rxn09197_c0), EC 4.1.1.65
   2 H+ + phosphatidylserine didodecanoyl => CO2 + phosphatidylethanolamine didodecanoyl  (cytosol)
   Genes: LA_S10_assembly.RAST.CDS.3788 or LA_S10_assembly.RAST.CDS.3788_mRNA

141. isopentadecanoyl-CDPdiacylglycerol-serine O-phosphatidyltransferase (rxn10229_c0), EC 2.7.8.8
   L-Serine + CDP-1,2-diisopentadecanoylglycerol => CMP + 2 H+ + Diisopentadecanoylphosphatidylserine  (cytosol)
   Genes: LA_S10_assembly.RAST.CDS.2595 or LA_S10_assembly.RAST.CDS.2595_mRNA

142. isopentadecanoyl-phosphatidylserine decarboxylase (rxn10235_c0), EC 4.1.1.65
   2 H+ + Diisopentadecanoylphosphatidylserine => CO2 + Diisopentadecanoylphosphatidylethanolamine  (cytosol)
   Genes: LA_S10_assembly.RAST.CDS.3788 or LA_S10_assembly.RAST.CDS.3788_mRNA

143. isoheptadecanoyl-CDPdiacylglycerol-serine O-phosphatidyltransferase (rxn10226_c0), EC 2.7.8.8
   L-Serine + CDP-1,2-diisoheptadecanoylglycerol => CMP + 2 H+ + Diisoheptadecanoylphosphatidylserine  (cytosol)
   Genes: LA_S10_assembly.RAST.CDS.2595 or LA_S10_assembly.RAST.CDS.2595_mRNA

144. isoheptadecanoyl-phosphatidylserine decarboxylase (rxn10232_c0), EC 4.1.1.65
   2 H+ + Diisoheptadecanoylphosphatidylserine => CO2 + Diisoheptadecanoylphosphatidylethanolamine  (cytosol)
   Genes: LA_S10_assembly.RAST.CDS.3788 or LA_S10_assembly.RAST.CDS.3788_mRNA

145. Phosphatidylserine syntase (n-C14:1) (rxn09207_c0), EC 2.7.8.8
   L-Serine + CDP-1,2-ditetradec-7-enoylglycerol => CMP + 2 H+ + phosphatidylserine ditetradec-7-enoyl  (cytosol)
   Genes: LA_S10_assembly.RAST.CDS.2595 or LA_S10_assembly.RAST.CDS.2595_mRNA

146. Phosphatidylserine decarboxylase (n-C14:1) (rxn09199_c0), EC 4.1.1.65
   2 H+ + phosphatidylserine ditetradec-7-enoyl => CO2 + phosphatidylethanolamine ditetradec-7-enoyl  (cytosol)
   Genes: LA_S10_assembly.RAST.CDS.3788 or LA_S10_assembly.RAST.CDS.3788_mRNA

147. Phosphatidylserine syntase (n-C16:0) (rxn09208_c0), EC 2.7.8.8
   L-Serine + CDP-1,2-dihexadecanoylglycerol => CMP + 2 H+ + phosphatidylserine dihexadecanoyl  (cytosol)
   Genes: LA_S10_assembly.RAST.CDS.2595 or LA_S10_assembly.RAST.CDS.2595_mRNA

148. Phosphatidylserine decarboxylase (n-C16:0) (rxn09200_c0), EC 4.1.1.65
   2 H+ + phosphatidylserine dihexadecanoyl => CO2 + phosphatidylethanolamine dihexadecanoyl  (cytosol)
   Genes: LA_S10_assembly.RAST.CDS.3788 or LA_S10_assembly.RAST.CDS.3788_mRNA

149. anteisoheptadecanoyl-glycerol-3-phosphate O-acyltransferase (rxn10206_c0), EC 2.3.1.15
   Glycerol-3-phosphate + fa12coa => CoA + 1-anteisoheptadecanoyl-sn-glycerol 3-phosphate  (cytosol)
   Genes: LA_S10_assembly.RAST.CDS.3688 or LA_S10_assembly.RAST.CDS.3688_mRNA

150. glycerol 3 phosphate acyl coa acyltransferase 16 0 (rxn10202_c0), EC 2.3.1.15
   H+ + Glycerol-3-phosphate + Palmitoyl-CoA => CoA + 1-hexadecanoyl-sn-glycerol 3-phosphate  (cytosol)
   Genes: LA_S10_assembly.RAST.CDS.3688 or LA_S10_assembly.RAST.CDS.3688_mRNA

151. anteisoheptadecanoyl-CDPdiacylglycerol:sn-glycerol-3-phosphate 3-phosphatidyltransferase (rxn10260_c0), EC 2.7.8.5
   Glycerol-3-phosphate + CDP-1,2-dianteisoheptadecanoylglycerol <=> CMP + Dianteisoheptadecanoylphosphatidylglycerophosphate  (cytosol)
   Genes: LA_S10_assembly.RAST.CDS.1432 or LA_S10_assembly.RAST.CDS.1432_mRNA

152. anteisoheptadecanoyl-Phosphatidylglycerophosphate phosphohydrolase (rxn10266_c0), EC 3.1.3.27
   H2O + Dianteisoheptadecanoylphosphatidylglycerophosphate => Phosphate + H+ + Dianteisoheptadecanoylphosphatidylglycerol  (cytosol)
   Genes: LA_S10_assembly.RAST.CDS.1679 or LA_S10_assembly.RAST.CDS.1679_mRNA

153. isoheptadecanoyl-CDPdiacylglycerol:sn-glycerol-3-phosphate 3-phosphatidyltransferase (rxn10259_c0), EC 2.7.8.5
   Glycerol-3-phosphate + CDP-1,2-diisoheptadecanoylglycerol <=> CMP + Diisoheptadecanoylphosphatidylglycerophosphate  (cytosol)
   Genes: LA_S10_assembly.RAST.CDS.1432 or LA_S10_assembly.RAST.CDS.1432_mRNA

154. isoheptadecanoyl-Phosphatidylglycerophosphate phosphohydrolase (rxn10265_c0), EC 3.1.3.27
   H2O + Diisoheptadecanoylphosphatidylglycerophosphate => Phosphate + H+ + Diisoheptadecanoylphosphatidylglycerol  (cytosol)
   Genes: LA_S10_assembly.RAST.CDS.1679 or LA_S10_assembly.RAST.CDS.1679_mRNA

155. Lysophospholipase L1 (2-acylglycerophosphotidate, n-C16:1) (periplasm) (rxn08800_c0), EC 3.1.1.5
   H2O + 1-hexadec-9-enoyl-sn-glycerol 3-phosphate <=> 2 H+ + Glycerol-3-phosphate + hexadecenoate  (cytosol)
   Genes: LA_S10_assembly.RAST.CDS.98 or (LA_S10_assembly.RAST.CDS.3932 or LA_S10_assembly.RAST.CDS.3932_mRNA)

156. isotetradecanoyl-CDPdiacylglycerol:sn-glycerol-3-phosphate 3-phosphatidyltransferase (rxn10261_c0), EC 2.7.8.5
   Glycerol-3-phosphate + CDP-1,2-diisotetradecanoylglycerol <=> CMP + Diisotetradecanoylphosphatidylglycerophosphate  (cytosol)
   Genes: LA_S10_assembly.RAST.CDS.1432 or LA_S10_assembly.RAST.CDS.1432_mRNA

157. isotetradecanoyl-Phosphatidylglycerophosphate phosphohydrolase (rxn10267_c0), EC 3.1.3.27
   H2O + Diisotetradecanoylphosphatidylglycerophosphate => Phosphate + H+ + Diisotetradecanoylphosphatidylglycerol  (cytosol)
   Genes: LA_S10_assembly.RAST.CDS.1679 or LA_S10_assembly.RAST.CDS.1679_mRNA

158. Phosphatidylglycerol synthase (n-C12:0) (rxn09108_c0), EC 2.7.8.5
   Glycerol-3-phosphate + CDP-1,2-didodecanoylglycerol <=> CMP + Phosphatidylglycerophosphate didodecanoyl  (cytosol)
   Genes: LA_S10_assembly.RAST.CDS.1432 or LA_S10_assembly.RAST.CDS.1432_mRNA

159. phosphatidylglycerol phosphate phosphatase (n-C14:0) (rxn09101_c0), EC 3.1.3.27
   H2O + Phosphatidylglycerophosphate didodecanoyl => Phosphate + H+ + Phosphatidylglycerol didodecanoyl  (cytosol)
   Genes: LA_S10_assembly.RAST.CDS.1679 or LA_S10_assembly.RAST.CDS.1679_mRNA

160. Phosphatidylglycerol synthase (n-C16:1) (rxn09112_c0), EC 2.7.8.5
   Glycerol-3-phosphate + CDP-1,2-dihexadec-9-enoylglycerol <=> CMP + Phosphatidylglycerophosphate dihexadec-9-enoyl  (cytosol)
   Genes: LA_S10_assembly.RAST.CDS.1432 or LA_S10_assembly.RAST.CDS.1432_mRNA

161. phosphatidylglycerol phosphate phosphatase (n-C16:1) (rxn09105_c0), EC 3.1.3.27
   H2O + Phosphatidylglycerophosphate dihexadec-9-enoyl => Phosphate + H+ + Phosphatidylglycerol dihexadec-9-enoyl  (cytosol)
   Genes: LA_S10_assembly.RAST.CDS.1679 or LA_S10_assembly.RAST.CDS.1679_mRNA

162. Lysophospholipase L1 (2-acylglycerophosphoglycerol, n-C16:1) (periplasm) (rxn08814_c0), EC 3.1.1.5
   H2O + 1-Acyl-sn-glycero-3-phosphoglycerol hexadec-9-enoyl <=> H+ + Glycerophosphoglycerol + hexadecenoate  (cytosol)
   Genes: LA_S10_assembly.RAST.CDS.98 or (LA_S10_assembly.RAST.CDS.3932 or LA_S10_assembly.RAST.CDS.3932_mRNA)

163. Glycerophosphodiester phosphodiesterase (Glycerophosphoglycerol) (rxn08669_c0), EC 3.1.4.46
   H2O + Glycerophosphoglycerol => H+ + Glycerol-3-phosphate + Glycerol  (cytosol)
   Genes: LA_S10_assembly.RAST.CDS.3553 or LA_S10_assembly.RAST.CDS.3553_mRNA

164. Lysophospholipase L2 (2-acylglycerophosphoglycerol, n-C12:0) (rxn08845_c0), EC 3.1.1.5
   H2O + 2-Acyl-sn-glycero-3-phosphoglycerol dodecanoyl <=> H+ + ddca + Glycerophosphoglycerol  (cytosol)
   Genes: LA_S10_assembly.RAST.CDS.98 or (LA_S10_assembly.RAST.CDS.3932 or LA_S10_assembly.RAST.CDS.3932_mRNA)

165. Lysophospholipase L1 (2-acylglycerophosphoethanolamine, n-C12:0) (periplasm) (rxn08803_c0), EC 3.1.1.5
   H2O + 1-Acyl-sn-glycero-3-phosphoethanolamine dodecanoyl <=> H+ + Glycerophosphoethanolamine + ddca  (cytosol)
   Genes: LA_S10_assembly.RAST.CDS.98 or (LA_S10_assembly.RAST.CDS.3932 or LA_S10_assembly.RAST.CDS.3932_mRNA)

166. Lysophospholipase L2 (2-acylglycerophosphoethanolamine, n-C18:1) (rxn08844_c0), EC 3.1.1.5
   H2O + 2-Acyl-sn-glycero-3-phosphoethanolamine octadec-11-enoyl <=> H+ + Glycerophosphoethanolamine + octadecenoate  (cytosol)
   Genes: LA_S10_assembly.RAST.CDS.98 or (LA_S10_assembly.RAST.CDS.3932 or LA_S10_assembly.RAST.CDS.3932_mRNA)

167. Lysophospholipase L2 (2-acylglycerophosphoethanolamine, n-C18:0) (rxn08843_c0), EC 3.1.1.5
   H2O + 2-Acyl-sn-glycero-3-phosphoethanolamine (n-C18:0) <=> H+ + Glycerophosphoethanolamine + ocdca  (cytosol)
   Genes: LA_S10_assembly.RAST.CDS.98 or (LA_S10_assembly.RAST.CDS.3932 or LA_S10_assembly.RAST.CDS.3932_mRNA)

168. Lysophospholipase L1 (2-acylglycerophosphoethanolamine, n-C14:0) (periplasm) (rxn08804_c0), EC 3.1.1.5
   H2O + 1-Acyl-sn-glycero-3-phosphoethanolamine tetradecanoyl <=> H+ + Glycerophosphoethanolamine + Myristic acid  (cytosol)
   Genes: LA_S10_assembly.RAST.CDS.98 or (LA_S10_assembly.RAST.CDS.3932 or LA_S10_assembly.RAST.CDS.3932_mRNA)

169. Lysophospholipase L1 (2-acylglycerophosphoethanolamine, n-C16:0) (periplasm) (rxn08806_c0), EC 3.1.1.5
   H2O + 1-Acyl-sn-glycero-3-phosphoethanolamine hexadecanoyl <=> H+ + Palmitate + Glycerophosphoethanolamine  (cytosol)
   Genes: LA_S10_assembly.RAST.CDS.98 or (LA_S10_assembly.RAST.CDS.3932 or LA_S10_assembly.RAST.CDS.3932_mRNA)

170. Lysophospholipase L1 (2-acylglycerophosphoglycerol, n-C16:0) (periplasm) (rxn08813_c0), EC 3.1.1.5
   H2O + 1-Acyl-sn-glycero-3-phosphoglycerol hexadecanoyl <=> H+ + Palmitate + Glycerophosphoglycerol  (cytosol)
   Genes: LA_S10_assembly.RAST.CDS.98 or (LA_S10_assembly.RAST.CDS.3932 or LA_S10_assembly.RAST.CDS.3932_mRNA)

171. Lysophospholipase L1 (2-acylglycerophosphoglycerol, n-C18:0) (periplasm) (rxn08815_c0), EC 3.1.1.5
   H2O + 1-Acyl-sn-glycero-3-phosphoglycerol octadecanoyl <=> H+ + ocdca + Glycerophosphoglycerol  (cytosol)
   Genes: LA_S10_assembly.RAST.CDS.98 or (LA_S10_assembly.RAST.CDS.3932 or LA_S10_assembly.RAST.CDS.3932_mRNA)

172. 2-acyl-glycerophospho-ethanolamine acyltransferase (n-C18:0) (rxn07951_c0), EC 2.3.1.40
   ATP + ocdca + 2-Acyl-sn-glycero-3-phosphoethanolamine (n-C18:0) => PPi + AMP + H+ + phosphatidylethanolamine dioctadecanoyl  (cytosol)
   Genes: LA_S10_assembly.RAST.CDS.2710 or LA_S10_assembly.RAST.CDS.2710

173. 2-acyl-glycerophospho-glycerol acyltransferase (n-C18:0) (rxn07965_c0), EC 2.3.1.40
   ATP + ocdca + 2-Acyl-sn-glycero-3-phosphoglycerol octadecanoyl => PPi + AMP + H+ + Phosphatidylglycerol dioctadecanoyl  (cytosol)
   Genes: LA_S10_assembly.RAST.CDS.2710 or LA_S10_assembly.RAST.CDS.2710

174. Phospholipase A1 (phosphatidate, n-C18:0) (periplasm) (rxn09128_c0), EC 3.1.1.32
   H2O + 1,2-dioctadecanoyl-sn-glycerol 3-phosphate <=> H+ + ocdca + 2-octadecanoyl-sn-glycerol 3-phosphate  (cytosol)
   Genes: LA_S10_assembly.RAST.CDS.3928

175. Lysophospholipase L2 (2-acylglycerophosphoglycerol, n-C18:0) (rxn08850_c0), EC 3.1.1.5
   H2O + 2-Acyl-sn-glycero-3-phosphoglycerol octadecanoyl <=> H+ + ocdca + Glycerophosphoglycerol  (cytosol)
   Genes: LA_S10_assembly.RAST.CDS.98 or (LA_S10_assembly.RAST.CDS.3932 or LA_S10_assembly.RAST.CDS.3932_mRNA)

176. Lysophospholipase L1 (2-acylglycerophosphoglycerol, n-C14:1) (periplasm) (rxn08812_c0), EC 3.1.1.5
   H2O + 1-Acyl-sn-glycero-3-phosphoglycerol tetradec-7-enoyl <=> H+ + Glycerophosphoglycerol + tetradecenoate  (cytosol)
   Genes: LA_S10_assembly.RAST.CDS.98 or (LA_S10_assembly.RAST.CDS.3932 or LA_S10_assembly.RAST.CDS.3932_mRNA)

177. Lysophospholipase L2 (2-acylglycerophosphoglycerol, n-C14:0) (rxn08846_c0), EC 3.1.1.5
   H2O + 2-Acyl-sn-glycero-3-phosphoglycerol tetradecanoyl <=> H+ + Glycerophosphoglycerol + Myristic acid  (cytosol)
   Genes: LA_S10_assembly.RAST.CDS.98 or (LA_S10_assembly.RAST.CDS.3932 or LA_S10_assembly.RAST.CDS.3932_mRNA)